EMBL GEMs Gluconobacter oxydans 621H: Pyruvate metabolism
Organism: Gluconobacter oxydans 621H
11 reactions and 10 genes.
The model file names no subsystems; reactions are grouped by the subsystem or pathway that their identifiers have in BiGG, VMH, KEGG or MetaCyc, so a group may be only a fragment of its pathway.

- Acetate + ATP + Coenzyme A → Acetyl-CoA + AMP + Diphosphate in the cytosol. Acetyl-CoA synthetase (EC 6.2.1.1), encoded by WP_011251997.1.
- Acetaldehyde + Coenzyme A + Nicotinamide adenine dinucleotide ⇌ Acetyl-CoA + H+ + Nicotinamide adenine dinucleotide - reduced in the cytosol. Acetaldehyde dehydrogenase (acetylating) (EC 1.2.1.10), encoded by WP_011253621.1.
- Acetate + Succinyl-CoA ⇌ Acetyl-CoA + Succinate in the cytosol. Succinyl-CoA:acetate CoA transferase (EC 2.8.3.18), no gene assigned.
- Acetol + H+ + Nicotinamide adenine dinucleotide phosphate - reduced → (S)-Propane-1,2-diol + Nicotinamide adenine dinucleotide phosphate in the cytosol. Aldose reductase (acetol), no gene assigned.
- Flavin adenine dinucleotide oxidized + L-Malate → Flavin adenine dinucleotide reduced + Oxaloacetate in the cytosol. (S)-Malate:(acceptor) oxidoreductase (EC 1.1.5.4), encoded by WP_011253583.1.
- H+ + Oxaloacetate → CO2 + Pyruvate in the cytosol. Oxaloacetate decarboxylase (EC 4.1.1.3), encoded by WP_011252014.1.
- D-Lactate + Nicotinamide adenine dinucleotide ⇌ H+ + Nicotinamide adenine dinucleotide - reduced + Pyruvate in the cytosol. D-lactate dehydrogenase (EC 1.1.1.28), encoded by WP_011252806.1.
- H+ + Pyruvate → Acetaldehyde + CO2 in the cytosol. Pyruvate decarboxylase (EC 4.1.1.1), encoded by WP_011252642.1.
- Acetaldehyde + H+ + Nicotinamide adenine dinucleotide - reduced → Ethanol + Nicotinamide adenine dinucleotide in the cytosol. Alcohol dehydrogenase  reverse rxn  acetaldehyde   ethanol (EC 1.1.1.71), encoded by WP_011251899.1 or WP_011251900.1.
- Ethanol + Nicotinamide adenine dinucleotide ⇌ Acetaldehyde + H+ + Nicotinamide adenine dinucleotide - reduced in the cytosol. Alcohol dehydrogenase (ethanol) (EC 1.1.1.71), encoded by WP_011251899.1 or WP_011251900.1 or WP_011253531.1.
- Reduced glutathione + D-Lactaldehyde + Nicotinamide adenine dinucleotide ⇌ H+ + (R)-S-Lactoylglutathione + Nicotinamide adenine dinucleotide - reduced in the cytosol. D-Lactaldehyde NAD+ oxidoreductase (glutathione-formylating), encoded by WP_011251546.1 or WP_011253531.1.